One subsystem of DL (cumbof/muODE), a genome-scale metabolic model of an organism or community that the file does not name: 7 reactions and 3 genes.

- 2-Oxoglutarate + L-Aspartate ⇌ L-Glutamate + Oxaloacetate in the cytosol. L-Aspartate:2-oxoglutarate aminotransferase (EC 2.6.1.1, 2.6.1.57, 2.6.1.27), encoded by CP102280_1_1791 or CP102280_1_1844 or CP102280_1_2507.
- 2-Oxoglutarate + L-Phenylalanine ⇌ L-Glutamate + Phenylpyruvate in the cytosol. L-Phenylalanine:2-oxoglutarate aminotransferase (EC 2.6.1.1, 2.6.1.57, 2.6.1.27), encoded by CP102280_1_1791 or CP102280_1_1844 or CP102280_1_2507.
- 2-Oxoglutarate + L-Tyrosine ⇌ L-Glutamate + p-hydroxyphenylpyruvate in the cytosol. L-Tyrosine:2-oxoglutarate aminotransferase (EC 2.6.1.1, 2.6.1.57, 2.6.1.27), encoded by CP102280_1_1791 or CP102280_1_1844 or CP102280_1_2507.
- 2-Oxoglutarate + L-Cysteine ⇌ L-Glutamate + Mercaptopyruvate in the cytosol. L-Cysteine:2-oxoglutarate aminotransferase (EC 2.6.1.1, 2.6.1.57, 2.6.1.27), encoded by CP102280_1_1791 or CP102280_1_1844 or CP102280_1_2507.
- 2-Oxoglutarate + L-Cysteate ⇌ L-Glutamate + 3-Sulfopyruvate in the cytosol. L-Cysteate:2-oxoglutarate aminotransferase (EC 2.6.1.1, 2.6.1.57, 2.6.1.27), encoded by CP102280_1_1791 or CP102280_1_1844 or CP102280_1_2507.
- 2-Oxoglutarate + 3-Sulfinoalanine ⇌ L-Glutamate + 3-Sulfinopyruvate in the cytosol. 3-Sulfino-L-alanine:2-oxoglutarate aminotransferase (EC 2.6.1.1, 2.6.1.57, 2.6.1.27), encoded by CP102280_1_1791 or CP102280_1_1844 or CP102280_1_2507.
- 2-Oxoglutarate + (2S,4R)-2-amino-4-hydroxypentanedioate ⇌ L-Glutamate + (2R)-2-hydroxy-4-oxopentanedioate in the cytosol. L-erythro-4-Hydroxyglutamate:2-oxoglutarate aminotransferase (EC 2.6.1.1, 2.6.1.57, 2.6.1.27), encoded by CP102280_1_1791 or CP102280_1_1844 or CP102280_1_2507.

Genes: CP102280_1_1791, CP102280_1_1844, CP102280_1_2507

Subsystem: L-aspartate degradation I